One subsystem of model (opencobra/cobratoolbox), a genome-scale metabolic model of an organism or community that the file does not name: 13 reactions.
The model file names no subsystems; reactions are grouped by the subsystem or pathway that their identifiers have in BiGG, VMH, KEGG or MetaCyc, so a group may be only a fragment of its pathway.

- (R)-2,3-Dihydroxy-3-methylbutanoate => 3-Methyl-2-oxobutanoate + H2O. Dihydroxy-acid dehydratase (2,3-dihydroxy-3-methylbutanoate) (EC 4.2.1.9), no gene assigned.
- 3-Methyl-2-oxobutanoate + Acetyl-CoA + H2O => 3-Carboxy-3-hydroxy-4-methylpentanoate + CoA + H+. 2-isopropylmalate synthase (EC 2.3.3.13), no gene assigned.
- 3-Carboxy-3-hydroxy-4-methylpentanoate => 2-Isopropylmaleate + H2O. 2-isopropylmalate hydratase (EC 4.2.1.33), no gene assigned.
- 2-Isopropylmaleate + H2O => 3-Carboxy-3-hydroxy-4-methylpentanoate. 2-isopropylmalate hydratase (EC 4.2.1.33), no gene assigned.
- 2-Isopropylmaleate + H2O => 3-Carboxy-2-hydroxy-4-methylpentanoate. 3-isopropylmalate dehydratase (EC 4.2.1.33), no gene assigned.
- 3-Carboxy-2-hydroxy-4-methylpentanoate + NAD+ => 3-Carboxy-4-methyl-2-oxopentanoate + H+ + NADH. 3-isopropylmalate dehydrogenase (EC 1.1.1.85), no gene assigned.
- 3-Carboxy-4-methyl-2-oxopentanoate + H+ => 4-Methyl-2-oxopentanoate + CO2. 2-Oxo-4-methyl-3-carboxypentanoate decarboxylation (EC 1.1.1.85), no gene assigned.
- 4-Methyl-2-oxopentanoate + gluL => 2-Oxoglutarate + leuL. Leucine transaminase (irreversible) (EC 2.6.1.42, 2.6.1.6, 2.6.1.67), no gene assigned.
- 2-Oxoglutarate + ileL => (S)-3-Methyl-2-oxopentanoate + gluL. Isoleucine transaminase (EC 2.6.1.42), no gene assigned.
- (S)-3-Methyl-2-oxopentanoate + gluL => 2-Oxoglutarate + ileL. Isoleucine transaminase (EC 2.6.1.42), no gene assigned.
- 2-Oxoglutarate + valL => 3-Methyl-2-oxobutanoate + gluL. Valine transaminase (EC 2.6.1.42, 2.6.1.6), no gene assigned.
- 3-Methyl-2-oxobutanoate + gluL => 2-Oxoglutarate + valL. Valine transaminase (EC 2.6.1.42, 2.6.1.6), no gene assigned.
- 3-Carboxy-2-hydroxy-4-methylpentanoate => 2-Isopropylmaleate + H2O. 3-isopropylmalate dehydratase (EC 4.2.1.33), no gene assigned.

Subsystem: Valine, leucine, and isoleucine metabolism